One subsystem of blankName (saracardoso/Metabolic_Models), a genome-scale metabolic model of Homo sapiens: 21 reactions and 14 genes.

reaction | equation | compartment | EC | gene rule | PMID
MAR03218 | (13Z)-docosenoyl-CoA + FAD → FADH2 + trans,cis-2,13-docosadienoyl-CoA | mitochondria | 1.3.8.7, 1.3.8.8, 1.3.8.9, 1.3.99.- | ACADVL or ACADL or ACADM or ACAD9 | -
MAR03219 | H2O + trans,cis-2,13-docosadienoyl-CoA → 3(S)-hydroxy-13-cis-docosenoyl-CoA | mitochondria | 4.2.1.17 | HADHA and EHHADH and ECHS1 | -
MAR03220 | 3(S)-hydroxy-13-cis-docosenoyl-CoA + NAD+ → 3-oxo-13cis-docosenoyl-CoA + H+ + NADH | mitochondria | 1.1.1.35, 1.1.1.211 | HSD17B10 and HADHA and HADH | -
MAR03221 | 3-oxo-13cis-docosenoyl-CoA + CoA → (11Z)-eicosenoyl-CoA + acetyl-CoA | mitochondria | 2.3.1.16, 1.1.1.211 | HADHA and HADHB and ACAA2 | -
MAR03222 | (11Z)-eicosenoyl-CoA + FAD → FADH2 + trans,cis-2,11-eicosadienoyl-CoA | mitochondria | 1.3.8.7, 1.3.8.8, 1.3.8.9, 1.3.99.- | ACADVL or ACADL or ACADM or ACAD9 | -
MAR03223 | H2O + trans,cis-2,11-eicosadienoyl-CoA → 3(S)-hydroxy-11-cis-eicosenoyl-CoA | mitochondria | 4.2.1.17 | HADHA and EHHADH and ECHS1 | -
MAR03224 | 3(S)-hydroxy-11-cis-eicosenoyl-CoA + NAD+ → 3-oxo-11-cis-eicosenoyl-CoA + H+ + NADH | mitochondria | 1.1.1.35, 1.1.1.211 | HSD17B10 and HADHA and HADH | -
MAR03225 | 3-oxo-11-cis-eicosenoyl-CoA + CoA → acetyl-CoA + oleoyl-CoA | mitochondria | 2.3.1.16, 1.1.1.211 | HADHA and HADHB and ACAA2 | -
MAR03226 | FAD + oleoyl-CoA → FADH2 + trans,cis-octadeca-2,9-dienoyl-CoA | mitochondria | 1.3.8.7, 1.3.8.8, 1.3.8.9, 1.3.99.- | ACADVL or ACADL or ACADM or ACAD9 | -
MAR03227 | H2O + trans,cis-octadeca-2,9-dienoyl-CoA → (S)-3-hydroxyoleyleoyl-CoA | mitochondria | 4.2.1.17 | HADHA and EHHADH and ECHS1 | -
MAR03228 | (S)-3-hydroxyoleyleoyl-CoA + NAD+ → 3-oxooleoyl-CoA + H+ + NADH | mitochondria | 1.1.1.35, 1.1.1.211 | HSD17B10 and HADHA and HADH | -
MAR03229 | 3-oxooleoyl-CoA + CoA → 7-hexadecenoyl-CoA + acetyl-CoA | mitochondria | 2.3.1.16, 1.1.1.211 | HADHA and HADHB and ACAA2 | -
MAR03230 | 7-hexadecenoyl-CoA + FAD → FADH2 + trans,cis-hexadeca-2,7-dienoyl-CoA | mitochondria | 1.3.8.7, 1.3.8.8, 1.3.8.9, 1.3.99.- | ACADVL or ACADL or ACADM or ACAD9 | 1047780, 8973539, 11135616
MAR03231 | H2O + trans,cis-hexadeca-2,7-dienoyl-CoA → (S)-3-hydroxy-7-hexadecenoyl-CoA | mitochondria | 4.2.1.17 | HADHA and EHHADH and ECHS1 | 9920399, 10407780, 9568246, 7923814
MAR03232 | (S)-3-hydroxy-7-hexadecenoyl-CoA + NAD+ → 3-oxo-7-hexadecenoyl-CoA + H+ + NADH | mitochondria | 1.1.1.35, 1.1.1.211 | HSD17B10 and HADHA and HADH | 7923814, 8319713, 11427448, 9920399
MAR03233 | 3-oxo-7-hexadecenoyl-CoA + CoA → 5-tetradecenoyl-CoA + acetyl-CoA | mitochondria | 2.3.1.16, 1.1.1.211 | HADHA and HADHB and ACAA2 | 7923814, 9920399, 9568246
MAR03234 | 5-tetradecenoyl-CoA + FAD → FADH2 + trans,cis-myristo-2,5-dienoyl-CoA | mitochondria | 1.3.8.7, 1.3.8.8, 1.3.8.9, 1.3.99.- | ACADVL or ACADL or ACADM or ACAD9 | 1047780, 8973539, 11135616
MAR03235 | H2O + trans,cis-myristo-2,5-dienoyl-CoA → cis-(3S)-hydroxytetradec-5-enoyl-CoA | mitochondria | 4.2.1.17 | HADHA and EHHADH and ECHS1 | 9568246, 7923814, 9920399, 10407780
MAR03236 | cis-(3S)-hydroxytetradec-5-enoyl-CoA + NAD+ → 3-oxomyrist-5-enoyl-CoA + H+ + NADH | mitochondria | 1.1.1.35, 1.1.1.211 | HSD17B10 and HADHA and HADH | 8319713, 11427448, 9920399, 7923814
MAR03237 | 3-oxomyrist-5-enoyl-CoA + CoA → (3Z)-dodecenoyl-CoA + acetyl-CoA | mitochondria | 2.3.1.16, 1.1.1.211 | HADHA and HADHB and ACAA2 | 9920399, 9568246, 7923814
MAR03239 | (2E)-dodecenoyl-CoA ⇌ (3Z)-dodecenoyl-CoA | mitochondria | 5.3.3.8, 5.3.3.- | ECH1 or ECI1 or ECI2 | 8486162

Subsystem: Beta oxidation of unsaturated fatty acids (n-9) (mitochondrial)